Xylene degradation in Enterococcus faecalis R712
Subsystem of 699186.6 (emmamglass/PATHGENN), a genome-scale metabolic model of Enterococcus faecalis R712. It holds 3 reactions and 3 genes.
The model file names no subsystems; reactions are grouped by the subsystem or pathway that their identifiers have in BiGG, VMH, KEGG or MetaCyc, so a group may be only a fragment of its pathway.
Identifiers like efa:EF2859 are KEGG genes, often of other species, which seem to stand in for this genome's matching genes.

reaction | equation | compartment | EC | gene rule | PMID
rxn03690_c: 2-Hydroxy-5-Methyl-Cis,Cis-Muconate 2-Oxo-5-Methyl-Cis-Muconate Isomerase | 2-Hydroxy-5-methyl-cis,cis-muconate <=> 2-Oxo-5-methyl-cis-muconate | cytosol | 5.3.2.- | efa:EF2859 | -
rxn03607_c: 4-Methylcatechol:oxygen 2,3-oxidoreductase(decyclizing) | 4-Methylcatechol + O2 => 2-Hydroxy-5-methyl-cis,cis-muconic semialdehyde + H+ | cytosol | 1.13.11.2 | efi:OG1RF_10387 or efq:DR75_1299 | -
rxn02861_c: 3-Methylcatechol:oxygen 2,3-oxidoreductase(decyclizing) | 3-Methylcatechol + O2 => 2-Hydroxy-6-oxo-hept-2,4-dienoate + H+ | cytosol | 1.13.11.2 | efi:OG1RF_10387 or efq:DR75_1299 | -

Genes: efa:EF2859, efi:OG1RF_10387, efq:DR75_1299